Path2Models BMID000000142746: Stilbenoid, diarylheptanoid and gingerol biosynthesis
Organism: Pseudomonas aeruginosa DK2
1 reaction and 2 genes.
The model assigns no subsystems; reactions are grouped by the KEGG pathway of their KEGG reaction, so a group may be only a fragment of its pathway. Arrows are two-way because the pipeline did not curate directions.

1. R04257, EC 1.14.-.-
   piceatannol ⇌ trans-resveratrol  (intracellular)
   Genes: PADK2_07615 or PADK2_12870
   KEGG R04257